One subsystem of ARA (lmarmiesse/TIMViz), a genome-scale metabolic model of Arabidopsis thaliana: 11 reactions and 57 genes.

reaction | equation | compartment | EC | gene rule | PMID
ASPARTATEKIN-RXN | ATP + L-aspartate → ADP + L-aspartyl-4-phosphate | cytosol | 2.7.2.4 | CARAB-AK-LYS or GQT-2418 or GQT-2291 or AK-LYS1 or AK-HSDH II or AK3 or AK-HSDH I or CARAB-AK-LYS or GQT-2418 or GQT-2291 or AK-LYS1 or AK-HSDH II or AK3 or AK-HSDH I | -
ASPARTATE-SEMIALDEHYDE-DEHYDROGENASE-RXN | H+ + NADPH + L-aspartyl-4-phosphate → pI + L-aspartate-semialdehyde + NADP+ | cytosol | 1.2.1.11 | AT1G14810 or AT1G14810 | -
HOMOSERDEHYDROG-RXN | H+ + NAD(P)H + L-aspartate-semialdehyde → NAD(P)+ + L-homoserine | cytosol | 1.1.1.3 | GQT-2291 or AK-HSDH II or AK-HSDH I | -
HOMOSERKIN-RXN | L-homoserine + ATP → H+ + ADP + O-phospho-L-homoserine | cytosol | 2.7.1.39 | HSK or HSK | -
THRESYN-RXN | H2O + O-phospho-L-homoserine → L-threonine + pI | cytosol | 4.2.3.1 | AT1G72810 or MTO2 | -
THREDEHYD-RXN | L-threonine → ammonia + H+ + 2-oxobutanoate | cytosol | 4.3.1.19 | AT1G21540 or AT1G21530 or GQT-816 or GQT-590 or OMR1 | -
2-aceto-2-hydroxy-butyrate synthase | H+ + pyruvate + 2-oxobutanoate → 2-aceto-2-hydroxy-butanoate + CO2 | cytosol | 2.2.1.6 | VAT1 or AT2G31810 or GQT-1038 or GQT-330 or GQT-329 or CSR1 | -
ACETOOHBUTREDUCTOISOM-RXN | H+ + NADPH + 2-aceto-2-hydroxy-butanoate → 2,3-dihydroxy-3-methylvalerate + NADP+ | cytosol | 1.1.1.86 | GQT-1290 or GQT-1289 or AT3G58610 | -
2,3-Dihydroxy-3-methylvalerate dehydratase | 2,3-dihydroxy-3-methylvalerate → H2O + (S)-3-methyl-2-oxopentanoate | cytosol | 4.2.1.9 | GQT-1269 or AT3G23940 | -
Isoleucine transaminase | 2-oxoglutarate + L-isoleucine ⇌ L-glutamate + (S)-3-methyl-2-oxopentanoate | cytosol | 2.6.1.42 | BCAT7 or AT1G50110 or GQT-2450 or GQT-2449 or GQT-2265 or GQT-967 or GQT-502 or GQT-279 or GQT-278 or GQT-117 or BCAT-2 or BCAT3 or BCAT-1 or ATBCAT-5 or BCAT7 or AT1G50110 or GQT-2450 or GQT-2449 or GQT-2265 or GQT-967 or GQT-502 or GQT-279 or GQT-278 or GQT-117 or BCAT-2 or BCAT3 or BCAT-1 or ATBCAT-5 | -
ASPAMINOTRANS-RXN | 2-oxoglutarate + L-aspartate ⇌ oxaloacetate + L-glutamate | cytosol | 2.6.1.1 | AAT or AT1G80360 or ASP4 or GQT-1763 or GQT-1190 or GQT-1092 or GQT-1091 or GQT-27 or GQT-25 or GQT-24 or ACS12 or ACS10 or ASP2 or ASP3 or ASP5 or ASP1 or AAT or AT1G80360 or ASP4 or GQT-1763 or GQT-1190 or GQT-1092 or GQT-1091 or GQT-27 or GQT-25 or GQT-24 or ACS12 or ACS10 or ASP2 or ASP3 or ASP5 or ASP1 or AAT or AT1G80360 or ASP4 or GQT-1763 or GQT-1190 or GQT-1092 or GQT-1091 or GQT-27 or GQT-25 or GQT-24 or ACS12 or ACS10 or ASP2 or ASP3 or ASP5 or ASP1 | -

Genes: CARAB-AK-LYS, GQT-2418, GQT-2291, AK-LYS1, AK-HSDH II, AK3, AK-HSDH I, VAT1, AT2G31810, GQT-1038, GQT-330, GQT-329, CSR1, GQT-1290, GQT-1289, AT3G58610, AAT, AT1G80360, ASP4, GQT-1763, GQT-1190, GQT-1092, GQT-1091, GQT-27, GQT-25, GQT-24, ACS12, ACS10, ASP2, ASP3, ASP5, ASP1, GQT-1269, AT3G23940, HSK, BCAT7, AT1G50110, GQT-2450, GQT-2449, GQT-2265, GQT-967, GQT-502, GQT-279, GQT-278, GQT-117, BCAT-2, BCAT3, BCAT-1, ATBCAT-5, AT1G72810, MTO2, AT1G21540, AT1G21530, GQT-816, GQT-590, OMR1, AT1G14810

Subsystem: isoleucine biosynthesis I